GCA_000828055.2 (dienerlab/2026_strain_course): genome-scale metabolic model of an organism or community that the file does not name (continued)
- putrescine degradation V: 4, 18
- formaldehyde oxidation VII (THF pathway): 4, 2
- galactitol degradation: 4, 5
- L-alanine biosynthesis I: 4, 5
- bisabolene biosynthesis (engineered): 4, 2
- L-histidine degradation I: 4, 5
- trans-3-hydroxy-L-proline degradation: 4, 1
- 4-coumarate degradation (aerobic): 4, 18
- beta-D-glucuronide and D-glucuronate degradation: 4, 1
- D-arabinose degradation II: 4, 2
- CMP-3-deoxy-D-manno-octulosonate biosynthesis: 4, 5
- shikimate degradation I: 4, 4
- tetrahydrofolate biosynthesis II: 4, 2
- FUCDEGRA-NP: 4, 4
- L-lactaldehyde degradation (anaerobic): 4, 4
- L-arginine degradation VIII (arginine oxidase pathway): 4, 20
- L-arginine degradation IX (arginine:pyruvate transaminase pathway): 4, 20
- dTDP-D-desosamine biosynthesis: 4, 4
- dTDP-N-acetylthomosamine biosynthesis: 4, 6
- glycine betaine biosynthesis I (Gram-negative bacteria): 4, 16
- choline degradation I: 4, 16
- dibenzofuran degradation: 4, 1
- 2-hydroxybiphenyl degradation: 4, 1
- 2,2'-dihydroxybiphenyl degradation: 4, 1
- biphenyl degradation: 4, 1
- 4-hydroxyacetophenone degradation: 4, 16
- gibberellin inactivation I (2beta-hydroxylation): 4, 1
- factor 430 biosynthesis: 4, 2
- L-ascorbate degradation II (bacterial, aerobic): 4, 5
- L-ascorbate degradation I (bacterial, anaerobic): 4, 5
- phenyl adenosylcobamide biosynthesis from adenosylcobinamide-GDP: 4, 2
- 4-methylphenyl adenosylcobamide biosynthesis from adenosylcobinamide-GDP: 4, 2
- adenosylcobalamin biosynthesis from adenosylcobinamide-GDP II: 4, 2
- vanillin and vanillate degradation I: 4, 17
- vanillin and vanillate degradation II: 4, 17
- two-component alkanesulfonate monooxygenase: 4, 7
- violaxanthin, antheraxanthin and zeaxanthin interconversion: 4, 1
- putrescine degradation II: 4, 18
- enterobacterial common antigen biosynthesis: 4, 3
- heptadecane biosynthesis: 4, 1
- alkane biosynthesis I: 4, 1
- BAI-PWY: 4, 2
- fructan biosynthesis: 3, 1
- tetrapyrrole biosynthesis II (from glycine): 3, 3
- oleandomycin activation/inactivation: 3, 18
- ATP biosynthesis: 3, 17
- arsenate detoxification I: 3, 27
- ethylene biosynthesis III (microbes): 3, 9
- polyphosphate metabolism: 3, 6
- aminopropylcadaverine biosynthesis: 3, 6
- lactate biosynthesis (archaea): 3, 18
- reductive monocarboxylic acid cycle: 3, 5
- acetate and ATP formation from acetyl-CoA I: 3, 9
- tetracenomycin C biosynthesis: 3, 6
- curacin A biosynthesis: 3, 6
- PWY-8328: 3, 1
- acetate conversion to acetyl-CoA: 3, 1
- L-alanine degradation II (to D-lactate): 3, 5
- L-glutamine biosynthesis I: 3, 1
- trans-4-hydroxy-L-proline degradation II: 3, 19
- D-galactarate degradation II: 3, 20
- mycolyl-arabinogalactan-peptidoglycan complex biosynthesis: 3, 1
- UDP-alpha-D-galactose biosynthesis: 3, 1
- citrate degradation: 3, 2
- L-threonine degradation II: 3, 7
- glycolate and glyoxylate degradation II: 3, 2
- ectoine biosynthesis: 3, 11
- dipicolinate biosynthesis: 3, 7
- assimilatory sulfate reduction II: 3, 4
- 5,6-dimethylbenzimidazole biosynthesis I (aerobic): 3, 5
- thiamine diphosphate biosynthesis II (Bacillus): 3, 2
- thiamine diphosphate biosynthesis I (E. coli): 3, 2
- L-homocysteine biosynthesis: 3, 4
- beta-alanine degradation II: 3, 11
- 4-aminobutanoate degradation I: 3, 20
- 4-aminobutanoate degradation II: 3, 21
- D-sorbitol degradation I: 3, 2
- sucrose degradation VII (sucrose 3-dehydrogenase): 3, 2
- sucrose degradation I (sucrose phosphotransferase): 3, 2
- CMP-legionaminate biosynthesis I: 3, 2
- beta-(1,4)-mannan degradation: 3, 5
- beta-1,4-D-mannosyl-N-acetyl-D-glucosamine degradation: 3, 5
- PWY3O-1743: 3, 4
- L-cysteine degradation III: 3, 7
- 2,4-dinitrotoluene degradation: 3, 14
- pyruvate fermentation to propanoate II (acrylate pathway): 3, 5
- reductive acetyl coenzyme A pathway I (homoacetogenic bacteria): 3, 1
- formate assimilation into 5,10-methylenetetrahydrofolate: 3, 1
- ribose phosphorylation: 3, 3
- D-galactonate degradation: 3, 5
- D-glucosaminate degradation: 3, 7
- L-leucine degradation IV (Stickland reaction): 3, 4
- L-valine degradation III (oxidative Stickland reaction): 3, 4
- PWY-8184: 3, 4
- L-leucine degradation V (oxidative Stickland reaction): 3, 4
- mono-trans, poly-cis decaprenyl phosphate biosynthesis: 3, 2
- L-histidine degradation II: 3, 4
- aminopropanol phosphate biosynthesis II: 3, 7
- L-threonine biosynthesis: 3, 2
- 2,3-dihydroxybenzoate biosynthesis: 3, 4
- CMP-8-amino-3,8-dideoxy-D-manno-octulosonate biosynthesis: 3, 4
- trehalose biosynthesis IV: 3, 2
- L-tyrosine biosynthesis II: 3, 10
- L-tyrosine biosynthesis III: 3, 10
- methylglyoxal degradation I: 3, 4
- L-idonate degradation: 3, 2
- PYR-TO-BUT-NADPH: 3, 7
- L-lysine degradation IV: 3, 22
- thiamine diphosphate biosynthesis III (Staphylococcus): 3, 12
- 4-coumarate degradation (anaerobic): 3, 17
- trans-caffeate degradation (aerobic): 3, 17
- cyclohexanol degradation: 3, 15
- fucose degradation: 3, 7
- dTDP-N-acetylviosamine biosynthesis: 3, 3
- amygdalin and prunasin degradation: 3, 1
- glycine betaine biosynthesis II (Gram-positive bacteria): 3, 18
- gamma-hexachlorocyclohexane degradation: 3, 16
- resorcinol degradation: 3, 16
- 2,4,6-trichlorophenol degradation: 3, 16
- 4-aminophenol degradation: 3, 16
- gamma-resorcylate degradation II: 3, 16
- gamma-resorcylate degradation I: 3, 16
- L-lysine degradation VI: 3, 3
- biotin biosynthesis from 8-amino-7-oxononanoate I: 3, 5
- 3,8-divinyl-chlorophyllide a biosynthesis II (anaerobic): 3, 2
- heme b biosynthesis IV (Gram-positive bacteria): 3, 2
- L-sorbose degradation: 3, 4
- L-selenocysteine biosynthesis I (bacteria): 3, 3
- 4-nitrotoluene degradation II: 3, 16
- 2-amino-3-carboxymuconate semialdehyde degradation to 2-hydroxypentadienoate: 3, 13
- 4-amino-2-methyl-5-diphosphomethylpyrimidine biosynthesis: 3, 2
- proline to cytochrome bo oxidase electron transfer: 3, 11
- parathion degradation: 3, 1
- methyl parathion degradation: 3, 1
- paraoxon degradation: 3, 1
- chlorpyrifos degradation: 3, 1
- nonaprenyl diphosphate biosynthesis I: 3, 1
- plastoquinol-9 biosynthesis II: 3, 2
- menaquinol-8 biosynthesis: 3, 1
- menaquinol-9 biosynthesis: 3, 1
- menaquinol-6 biosynthesis: 3, 1
- menaquinol-4 biosynthesis I: 3, 1
- protein S-nitrosylation and denitrosylation: 3, 2
- thioredoxin pathway: 3, 1
- mupirocin biosynthesis: 3, 7
- glutathione-glutaredoxin redox reactions: 3, 0
- citrate lyase activation: 3, 5
- nitrogen fixation I (ferredoxin): 3, 4
- lipoate salvage II: 3, 1
- lipoate biosynthesis and incorporation II: 3, 1
- lipoate salvage I: 3, 1
- tRNA-uridine 2-thiolation and selenation (bacteria): 3, 6
- molybdopterin biosynthesis: 3, 5
- PPI-HYD: 2, 2
- cyanuric acid degradation II: 2, 2
- cyanuric acid degradation I: 2, 2
- NA-F0F1ATPSYN: 2, 17
- PI-ABC-TRANS: 2, 26
- molybdenum cofactor biosynthesis: 2, 20
- L-glutamine degradation II: 2, 5
- cyanate degradation: 2, 4
- CO2 fixation into oxaloacetate (anaplerotic): 2, 4
- NAD biosynthesis III (from nicotinamide): 2, 2
- flavin biosynthesis IV (mammalian): 2, 1
- L-methionine degradation I (to L-homocysteine): 2, 1
- S-adenosyl-L-methionine biosynthesis: 2, 1
- spermine biosynthesis: 2, 2
- spermidine biosynthesis III: 2, 5
- adenosine nucleotides degradation III: 2, 3
- L-lactaldehyde degradation (aerobic): 2, 14
- L-malate degradation II: 2, 9
- gentisate degradation II: 2, 3
- L-serine degradation: 2, 2
- D-serine degradation: 2, 1
- 2-aminoethylphosphonate degradation I: 2, 3
- triethylamine degradation: 2, 3
- sulfoacetaldehyde degradation IV: 2, 3
- acetate and ATP formation from acetyl-CoA II: 2, 1
- sulfoacetaldehyde degradation I: 2, 6
- sulfolactate degradation II: 2, 6
- L-glutamate biosynthesis II: 2, 5
- L-glutamate degradation X: 2, 5
- 5-oxo-L-proline metabolism: 2, 3
- PWY-8189: 2, 2
- L-arabinose degradation III: 2, 18
- D-galacturonate degradation II: 2, 17
- D-glucuronate degradation II: 2, 17
- teichuronic acid biosynthesis (B. subtilis 168): 2, 2
- glycine degradation (Stickland reaction): 2, 6
- oxalate degradation III: 2, 4
- spermidine biosynthesis II: 2, 6
- PWY-6559-2: 2, 6
- grixazone biosynthesis: 2, 6
- L-methionine biosynthesis IV: 2, 6
- cremeomycin biosynthesis: 2, 6
- L-asparagine biosynthesis I: 2, 2
- L-glutamate degradation IX (via 4-aminobutanoate): 2, 2
- glutathione biosynthesis: 2, 3
- ophthalmate biosynthesis: 2, 3
- arginomycin biosynthesis: 2, 1
- blasticidin S biosynthesis: 2, 1
- dissimilatory sulfate reduction I (to hydrogen sufide)): 2, 2
- sulfite oxidation III: 2, 2
- selenate reduction: 2, 2
- putrescine biosynthesis I: 2, 6
- L-arginine degradation III (arginine decarboxylase/agmatinase pathway): 2, 6
- creatinine degradation II: 2, 3
- thiamine salvage I: 2, 2
- trans-cinnamoyl-CoA biosynthesis: 2, 2
- pyruvate fermentation to lactate: 2, 2
- vancomycin resistance I: 2, 1
- glycine biosynthesis IV: 2, 1
- mannitol degradation I: 2, 4
- 2-nitrobenzoate degradation II: 2, 1
- anthranilate degradation I (aerobic): 2, 1
- 3-oxoadipate degradation: 2, 10
- PWY3: 2, 2
- PWY-8120: 2, 9
- glycine biosynthesis I: 2, 1
- 4-hydroxy-2(1H)-quinolone biosynthesis: 2, 4
- glycerol degradation II: 2, 5
- glycerol degradation V: 2, 7
- phosphatidylcholine resynthesis via glycerophosphocholine: 2, 3
- PRPP biosynthesis: 2, 1
- RIB5PISOM-RXN-PWY: 2, 1
- GAPDHSYNEC-RXN-PWY: 2, 3
- L-glucose degradation: 2, 3
- guanine and guanosine salvage III: 2, 1
- 4-methylphenol degradation to protocatechuate: 2, 16
- polybrominated dihydroxylated diphenyl ethers biosynthesis: 2, 2
- spongiadioxin C biosynthesis: 2, 2
- mevalonate degradation: 2, 0
- ARGDEGRAD-PWY2: 2, 2
- L-citrulline degradation: 2, 2
- S-methyl-5'-thioadenosine degradation II: 2, 1
- alginate degradation: 2, 2
- petrobactin biosynthesis: 2, 2
- shikimate degradation II: 2, 2
- D-arabitol degradation: 2, 5
- tetrahydrofolate salvage from 5,10-methenyltetrahydrofolate: 2, 2
- trans, trans-farnesyl diphosphate biosynthesis: 2, 1
- 4-aminobenzoate biosynthesis: 2, 6
- indole-3-acetate degradation II: 2, 2
- 3-dehydroquinate biosynthesis I: 2, 4
- L-arginine degradation XI: 2, 2
- fructose degradation: 2, 3
- N-acetylneuraminate and N-acetylmannosamine degradation I: 2, 1
- dTDP-D-forosamine biosynthesis: 2, 2
- dTDP-3-acetamido-alpha-D-fucose biosynthesis: 2, 2
- dTDP-D-olivose, dTDP-D-oliose and dTDP-D-mycarose biosynthesis: 2, 2
- dTDP-L-olivose biosynthesis: 2, 2
- dTDP-L-mycarose biosynthesis: 2, 2
- dTDP-L-megosamine biosynthesis: 2, 2
- dTDP-4-O-demethyl-beta-L-noviose biosynthesis: 2, 2
- dTDP-D-beta-fucofuranose biosynthesis: 2, 2
- dTDP-3-acetamido-3,6-dideoxy-alpha-D-glucose biosynthesis: 2, 2
- dTDP-6-deoxy-alpha-D-allose biosynthesis: 2, 2
- dTDP-alpha-D-mycaminose biosynthesis: 2, 2
- dTDP-beta-L-4-epi-vancosamine biosynthesis: 2, 2
- dTDP-beta-L-digitoxose biosynthesis: 2, 2
- dTDP-D-ravidosamine and dTDP-4-acetyl-D-ravidosamine biosynthesis: 2, 2
- dTDP-L-daunosamine biosynthesis: 2, 2
- dTDP-sibirosamine biosynthesis: 2, 2
- (S,S)-butanediol degradation: 2, 1
- (S,S)-butanediol biosynthesis: 2, 1
- allantoin degradation to ureidoglycolate II (ammonia producing): 2, 2
- nicotinate degradation III: 2, 2
- biotin biosynthesis from 8-amino-7-oxononanoate II: 2, 3
- biotin biosynthesis from 8-amino-7-oxononanoate III: 2, 3
- 8-amino-7-oxononanoate biosynthesis III: 2, 3
- indolmycin biosynthesis: 2, 4
- CDP-4-dehydro-3,6-dideoxy-D-glucose biosynthesis: 2, 1
- hydroxymethylpyrimidine salvage: 2, 2
- L-rhamnose degradation III: 2, 5
- 2-aminophenol degradation: 2, 12
- anthranilate degradation II (aerobic): 2, 1
- Kdo transfer to lipid IVA I: 2, 1
- Kdo transfer to lipid IVA (P. putida): 2, 1
- Kdo transfer to lipid IVA (P. gingivalis): 2, 1
- Kdo transfer to lipid IVA (generic): 2, 1
- Kdo transfer to lipid IVA (Brucella): 2, 1
- Kdo transfer to lipid IVA (H. pylori): 2, 1
- (5R)-carbapenem carboxylate biosynthesis: 2, 6
- p-cumate degradation to 2-hydroxypentadienoate: 2, 2
- 4-toluenesulfonate degradation I: 2, 8
- 2-chloroacrylate degradation I: 2, 0
- formaldehyde oxidation V (bacillithiol-dependent): 2, 2
- formaldehyde oxidation III (mycothiol-dependent): 2, 2
- conversion of succinate to propanoate: 2, 6
- atrazine degradation I (aerobic): 2, 1
- D-sorbitol degradation II: 2, 4
- mycothiol oxidation: 2, 1
- aminopropanol phosphate biosynthesis I: 2, 2
- urate conversion to allantoin II: 2, 1
- rhizobactin 1021 biosynthesis: 2, 6
- baumannoferrin biosynthesis: 2, 6
- vitamin E biosynthesis (tocopherols): 2, 1
- uracil degradation III: 2, 4
- pyrroloquinoline quinone biosynthesis: 2, 1
- candicidin biosynthesis: 2, 2
- NADPH to cytochrome c oxidase via plastocyanin: 2, 3
- acyl carrier protein metabolism: 2, 2
- FD-NADH-OXIDO: 2, 1
- NADH to cytochrome bo oxidase electron transfer II: 2, 23
- NADH to cytochrome bd oxidase electron transfer II: 2, 22
- nitrate reduction VIIIb (dissimilatory): 2, 21
- (Kdo)2-lipid A biosynthesis I: 2, 4
- nitrogen fixation II (flavodoxin): 2, 4
- L-carnitine degradation I: 2, 4
- demethylmenaquinol-9 biosynthesis: 2, 1
- demethylmenaquinol-8 biosynthesis I: 2, 1
- demethylmenaquinol-6 biosynthesis I: 2, 1
- demethylmenaquinol-4 biosynthesis: 2, 1
- glycolate and glyoxylate degradation III: 2, 1
- malonate degradation I (biotin-independent): 2, 3
- pyruvate to cytochrome bo oxidase electron transfer: 2, 7
- pyruvate to cytochrome bd oxidase electron transfer: 2, 6
- bile acid 7alpha-dehydroxylation: 2, 2
- NADH repair (prokaryotes): 2, 1
- NADPH repair (prokaryotes): 2, 1
- [2Fe-2S] iron-sulfur cluster biosynthesis: 2, 5
- bis(guanylyl molybdopterin) cofactor sulfurylation: 2, 5
- cytidylyl molybdenum cofactor sulfurylation: 2, 5
- L-alanine biosynthesis III: 2, 5
- bile acid 7beta-dehydroxylation: 2, 2
- BACTERIOFERRITIN-PWY: 1, 3
- dipyrromethane cofactor biosynthesis: 1, 1
- arsenate detoxification III (mycothiol): 1, 17
- arsenate detoxification II: 1, 17
- roxarsone degradation I: 1, 17
- PWY-8421: 1, 17
- PWY-8422: 1, 17
- PWY-8423: 1, 17
- PWY2B4Q-9: 1, 17
- urea degradation II: 1, 2
- H2CO3-ANHYDRASE: 1, 3
- guadinomine B biosynthesis: 1, 1
- adenine and adenosine salvage VI: 1, 0
- methylglyoxal degradation VII: 1, 14
- D-malate degradation: 1, 2
- L-glutamate degradation I: 1, 2
- ethene biosynthesis IV (engineered): 1, 2
- L-glutamate biosynthesis III: 1, 5
- L-alanine biosynthesis II: 1, 2
- L-lyxonate degradation: 1, 17
- D-xylose degradation V: 1, 17
- FeMo cofactor biosynthesis: 1, 1
- oxalate degradation IV: 1, 7
- UDP-alpha-D-glucuronate biosynthesis (from UDP-glucose): 1, 1
- phosphonoacetate degradation: 1, 1
- glycine biosynthesis III: 1, 15
- CMP-N-acetylneuraminate biosynthesis II (bacteria): 1, 1
- UDP-N-acetyl-D-galactosamine biosynthesis I: 1, 1
- UDP-2,3-diacetamido-2,3-dideoxy-alpha-D-mannuronate biosynthesis: 1, 1
- UDP-N-acetyl-alpha-D-galactosaminuronate biosynthesis: 1, 1
- desferrioxamine E biosynthesis: 1, 4
- desferrioxamine B biosynthesis: 1, 4
- bisucaberin biosynthesis: 1, 4
- PWY0-1601: 1, 4
- L-asparagine biosynthesis II: 1, 2
- PWY-8402: 1, 2
- beta-alanine biosynthesis III: 1, 1
- PWY-8419: 1, 4
- formate oxidation to CO2: 1, 2
- oxalate degradation VI: 1, 2
- roseoflavin biosynthesis: 1, 1
- L-arginine degradation IV (arginine decarboxylase/agmatine deiminase pathway): 1, 4
- putrescine biosynthesis II: 1, 4
- arginine dependent acid resistance: 1, 4
- D-cycloserine biosynthesis: 1, 2
- formaldehyde oxidation IV (thiol-independent): 1, 12
- creatinine degradation I: 1, 1
- putrescine biosynthesis III: 1, 3
- INDOLE-SALVAGE-PWY: 1, 1
- L-homophenylalanine biosynthesis: 1, 6
- PWY-8274: 1, 1
- N-methylpyrrolidone degradation: 1, 14
- nicotine degradation II (pyrrolidine pathway): 1, 15
- jadomycin biosynthesis: 1, 7
- nitrate reduction V (assimilatory): 1, 2
- thiosulfate oxidation I (to tetrathionate): 1, 3
- GDP-D-rhamnose biosynthesis: 1, 1
- GDP-6-deoxy-D-talose biosynthesis: 1, 1
- GDP-D-perosamine biosynthesis: 1, 1
- GDP-L-colitose biosynthesis: 1, 1
- GDP-mycosamine biosynthesis: 1, 1
- PWY-8225: 1, 1
- GDP-N-formyl-alpha-D-perosamine biosynthesis: 1, 1
- ergothioneine biosynthesis I (bacteria): 1, 2
- pyrimidine nucleobases salvage I: 1, 1
- type IV lipoteichoic acid biosynthesis (S. pneumoniae): 1, 2
- cell-surface glycoconjugate-linked phosphocholine biosynthesis: 1, 2
- prenylated FMNH2 biosynthesis: 1, 2
- phosphatidylcholine biosynthesis I: 1, 2
- cytidine-5'-diphosphate-glycerol biosynthesis: 1, 16
- D-tagatose degradation: 1, 2
- ascorbate glutathione cycle: 1, 2
- AC-BUT-COATRANS: 1, 4
- myo-inositol degradation II: 1, 2
- aldoxime degradation: 1, 2
- 4-chlorobenzoate degradation: 1, 1
- bisphenol A degradation: 1, 1
- 4-hydroxybenzoate biosynthesis II (bacteria): 1, 1
- phenolphthiocerol biosynthesis: 1, 1
- p-HBAD biosynthesis: 1, 1
- polybrominated phenols biosynthesis: 1, 1
- CMP-2-keto-3-deoxy-D-glycero-D-galacto-nononate biosynthesis: 1, 1
- UDP-alpha-D-galacturonate biosynthesis I (from UDP-D-glucuronate): 1, 1
- UDP-beta-L-arabinose biosynthesis I (from UDP-alpha-D-xylose): 1, 1
- acinetobactin biosynthesis: 1, 1
- anguibactin biosynthesis: 1, 1
- vanchrobactin biosynthesis: 1, 1
- myxochelin A and B biosynthesis: 1, 1
- ribitol degradation: 1, 1
- xylitol degradation: 1, 2
- geranyl diphosphate biosynthesis: 1, 1
- taurine degradation III: 1, 3
- vitamin B6 degradation: 1, 2
- bacilysin biosynthesis: 1, 4
- chloramphenicol biosynthesis: 1, 3
- salicylate biosynthesis I: 1, 2
- 3-dimethylallyl-4-hydroxybenzoate biosynthesis: 1, 4
- D-gluconate degradation: 1, 1
- thiosulfate disproportionation IV (rhodanese): 1, 4
- geranylgeranyl diphosphate biosynthesis: 1, 1
- ferulate degradation: 1, 2
- L-arabinose degradation V: 1, 1
- phenylethylamine degradation II: 1, 15
- styrene degradation: 1, 15
- phenylethanol degradation: 1, 15
- phenylacetate degradation II (anaerobic): 1, 1
- catechol degradation to 2-hydroxypentadienoate II: 1, 14
- protocatechuate degradation III (para-cleavage pathway): 1, 14
- 4-amino-3-hydroxybenzoate degradation: 1, 14
- 2,3-dihydroxybenzoate degradation: 1, 14
- phenylmercury acetate degradation: 1, 2
- L-ascorbate biosynthesis III: 1, 4
- 2-keto-L-gulonate biosynthesis: 1, 4
- D-altritol and galactitol degradation: 1, 1
- D-galactose degradation II: 1, 0
- naphthalene degradation (aerobic): 1, 13
- carbaryl degradation: 1, 13
- D-arabinose degradation IV: 1, 1
- gallate biosynthesis: 1, 2
- 8-amino-7-oxononanoate biosynthesis II: 1, 2
- limonene degradation III (to perillate): 1, 1
- Kdo transfer to lipid IVA II: 1, 1
- Kdo transfer to lipid IVA (Vibrio cholerae serogroup O1 El Tor): 1, 1
- lactose degradation II: 1, 10
- nylon-6 oligomer degradation: 1, 14
- adenosylcobinamide-GDP salvage from assorted adenosylcobamides: 1, 1
- fluoroacetate degradation: 1, 0
- butachlor degradation: 1, 0
- taurine degradation IV: 1, 1
- clavulanate biosynthesis: 1, 1
- acrylonitrile degradation II: 1, 1
- dibenzo-p-dioxin degradation: 1, 1
- 2-isopropylphenol degradation: 1, 1
- 4-aminobenzoate biosynthesis II: 1, 3
- benzoyl-CoA degradation II (anaerobic): 1, 5
- toluene degradation to benzoyl-CoA (anaerobic): 1, 3
- trimethylamine degradation: 1, 1
- PWY-8292: 1, 1
- GDP-D-glycero-alpha-D-manno-heptose biosynthesis: 1, 2
- taurine degradation I: 1, 1
- dibenzothiophene desulfurization: 1, 4
- urate conversion to allantoin I: 1, 0
- urate conversion to allantoin III: 1, 0
- pyoverdine I biosynthesis: 1, 5
- ectoine degradation: 1, 5
- sulfoacetaldehyde degradation II: 1, 9
- 3-methylthiopropanoate biosynthesis: 1, 1
- bryostatin biosynthesis: 1, 3
- pederin biosynthesis: 1, 3
- PWY-8438: 1, 3
- arsenate detoxification III: 1, 2
- L-glutamate biosynthesis V: 1, 1
- acyl-CoA hydrolysis: 1, 3
- 2-chlorobenzoate degradation: 1, 1
- photosynthesis light reactions: 1, 1
- PWY-8275: 1, 0
- PYR-ACCOA-FROX: 1, 0
- acyl carrier protein activation: 1, 1
- very long chain fatty acid biosynthesis I: 1, 5
- queuosine biosynthesis: 1, 1
- queuosine biosynthesis II (queuine salvage): 1, 1
- queuosine biosynthesis III (queuosine salvage): 1, 1
- lipoate biosynthesis and incorporation III (Bacillus): 1, 1
- lipoate biosynthesis and incorporation I: 1, 1
- beta myrcene degradation: 1, 13
- Escherichia coli serotype O:86 O antigen biosynthesis: 1, 1
- Escherichia coli serotype O:104 O antigen biosynthesis: 1, 1
- Escherichia coli serotype O:9a O antigen biosynthesis: 1, 1
- Escherichia coli serotype O:77/Salmonella enterica serotype O:6,14 O antigen biosynthesis: 1, 1
- Salmonella enterica serotype O:18 O antigen biosynthesis: 1, 1
- Salmonella enterica serotype O:6,7 O antigen biosynthesis: 1, 1
- Escherichia coli serotype O:15 O antigen biosynthesis: 1, 1
- Escherichia coli serotype O:7 O antigen biosynthesis: 1, 1
- Escherichia coli serotype O:8 O antigen biosynthesis: 1, 1
- Escherichia coli serotype O:55/Salmonella enterica serotype O:50 O antigen biosynthesis: 1, 1
- Escherichia coli serotype O:56 O antigen biosynthesis: 1, 1
- Escherichia coli serotype O:107 O antigen biosynthesis: 1, 1
- Escherichia coli serotype O:117 O antigen biosynthesis: 1, 1
- Escherichia coli serotype O:111/Salmonella enterica serotype O:35 O antigen biosynthesis: 1, 1
- Escherichia coli serotype O:128 O antigen biosynthesis: 1, 1
- Escherichia coli serotype O:157/Salmonella enterica serotype O:30 O antigen biosynthesis: 1, 1
- Escherichia coli serotype O:152 O antigen biosynthesis: 1, 1
- Salmonella enterica serotype O:13 O antigen biosynthesis: 1, 1
- Escherichia coli serotype O:127 O antigen biosynthesis: 1, 1
- Shigella boydii serotype 6 O antigen biosynthesis: 1, 1
- Escherichia coli serotype O:169 O antigen biosynthesis: 1, 1
- Escherichia coli serotype O:183/Shigella boydii serotype O:10 O antigen biosynthesis: 1, 1
- Escherichia coli serotype O:21/Salmonella enterica serotype O:38 O antigen biosynthesis: 1, 1
- Salmonella enterica serotype O:39 O antigen biosynthesis: 1, 1
- Escherichia coli serotype O:71/Salmonella enterica serotype O:28ac O antigen biosynthesis: 1, 1
- Escherichia coli serotype O:51/Salmonella enterica serotype O:57 O antigen biosynthesis: 1, 1
- Escherichia coli serotype O:177 O antigen biosynthesis: 1, 1
- Escherichia coli serotype O:9 O antigen biosynthesis: 1, 1
- Escherichia coli serotype O:2 O antigen biosynthesis: 1, 1
- Escherichia coli serotype O:50 O antigen biosynthesis: 1, 1
- Escherichia coli serotype O:149/Shigella boydii serotype O1 O antigen biosynthesis: 1, 1
- Escherichia coli serotype O:52 O antigen biosynthesis: 1, 1
- Escherichia coli serotype O:49 O antigen biosynthesis: 1, 1
- H. pylori 26695 O-antigen biosynthesis: 1, 1
- D-allose degradation: 1, 1
- hydrogen production V: 1, 5
- L-galactonate degradation: 1, 1
- 2-O-alpha-mannosyl-D-glycerate degradation: 1, 3
- lipid A-core biosynthesis (E. coli K-12): 1, 1
- lipid A-core biosynthesis (Salmonella): 1, 1
- creatinine degradation III: 1, 1
- CMP-pseudaminate biosynthesis: 1, 3
- 8-oxo-(d)GTP detoxification I: 1, 3
- octaprenyl diphosphate biosynthesis: 1, 1
- malonate decarboxylase activation: 1, 2
- acetoin degradation: 1, 2
- all-trans-decaprenyl diphosphate biosynthesis: 1, 1
- L-arginine degradation VII (arginase 3 pathway): 1, 1
- L-ornithine degradation I (L-proline biosynthesis): 1, 1
- L-proline biosynthesis II (from arginine): 1, 1
- L-malate degradation I: 1, 3
- fructoselysine and psicoselysine degradation: 1, 1
- fructosyllysine and glucosyllysine metabolism: 1, 1
- nitrate reduction I (denitrification): 1, 3
- nitrate reduction VII (denitrification): 1, 3
- nitrate reduction III (dissimilatory): 1, 3
- nitrate reduction VIII (dissimilatory): 1, 3
- 4-toluenecarboxylate degradation: 1, 2
- phenazine-1-carboxylate biosynthesis: 1, 4
- validamycin biosynthesis: 1, 4
- D-threitol degradation: 1, 4
- L-threitol degradation: 1, 4
- erythritol degradation II: 1, 4
- erythritol degradation I: 1, 4
- D-apionate degradation II (RLP decarboxylase): 1, 4
- D-apionate degradation I (xylose isomerase family decarboxylase): 1, 4
- diazepinomicin biosynthesis: 1, 4
- malonate degradation II (biotin-dependent): 1, 1
- dimethylsulfoniopropanoate biosynthesis III (algae and phytoplankton): 1, 6
- cellulose biosynthesis: 1, 4
- pectin degradation I: 1, 1
- dimethyl sulfoxide degradation: 1, 9
- INULIN-DEGRADATION: 1, 1
- phosphatidylinositol biosynthesis I (bacteria): 1, 1
- di-myo-inositol phosphate biosynthesis: 1, 1
- mycothiol biosynthesis: 1, 1
- arsenite oxidation I (respiratory): 1, 2
- arsenite to oxygen electron transfer (via azurin): 1, 2
- PWY1: 1, 2
- choline degradation III: 1, 3
- 5,6-dimethylbenzimidazole biosynthesis II (anaerobic): 1, 1
- PWY-8095: 1, 1
- PWY-8096: 1, 1
- PWY-8097: 1, 1
- sulfoquinovose degradation I: 1, 1
- sulfoquinovose degradation VI: 1, 1
- PWY-8431: 1, 0
- L-tryptophan degradation II (via pyruvate): 1, 0
- NA-TRANSLOCATING-RNF: 1, 3
- (1,4)-beta-D-xylan degradation: 1, 10
- trehalose biosynthesis V: 1, 1
- D-lactate to cytochrome bo oxidase electron transfer: 1, 5
- SKATOLE-PWY-GS: 1, 3

Biomass reaction Bacterial Gram-negative biomass reaction: 34.9229 H2O + 0.00338811 TPP + 0.00338811 Riboflavin + 0.00729445 Fe2+ + 0.00729445 fe3 + 40.1655 ATP + 0.00338811 NAD + 0.00338811 GSH + 0.00338811 NADP + 0.249808 L-Glutamate + 0.249808 L-Glutamine + 0.00338811 CoA + 0.136423 UTP + 0.00338811 FAD + 0.00338811 Pyridoxal phosphate + 0.145888 L-Methionine + 0.00338811 S-Adenosyl-L-methionine + 0.204842 L-Serine + 0.487625 L-Alanine + 0.00338811 Heme + 0.203372 GTP + 0.228824 L-Aspartate + 0.581552 Glycine + 0.325749 L-Lysine + 0.228824 L-Asparagine + 0.00729445 Sulfate + 0.280784 L-Arginine + 0.126318 CTP + 0.00338811 Putrescine + 0.0539585 L-Tryptophan + 0.175865 L-Phenylalanine + 0.130899 L-Tyrosine + 0.240815 L-Threonine + 0.0869331 L-Cysteine + 0.00338811 Tetrahydrofolate + 0.00338811 10-Formyltetrahydrofolate + 0.00338811 5-Methyltetrahydrofolate + 0.427671 L-Leucine + 0.0246833 dATP + 0.0899308 L-Histidine + 0.401691 L-Valine + 0.209839 L-Proline + 0.0254861 dCTP + 0.0254861 dGTP + 0.00338811 Spermidine + 0.0246833 TTP + 0.275788 L-Isoleucine + 0.00338811 Siroheme + 0.00338811 Calomide + 0.00729445 Cl- + 0.013799 Bactoprenyl diphosphate + 0.00729445 Co2+ + 0.00729445 Mn2+ + 0.00729445 Zn2+ + 0.00338811 ACP + 0.00729445 Ca2+ + 0.00729445 Cu2+ + 0.00729445 K+ + 0.00338811 Menaquinone 8 + 0.00338811 2-Demethylmenaquinone 8 + 0.00729445 Mg + 0.0104044 Phosphatidylglycerol dioctadecanoyl + 0.0104044 phosphatidylethanolamine dioctadecanoyl + 0.0104044 Diisoheptadecanoylphosphatidylethanolamine + 0.0104044 Dianteisoheptadecanoylphosphatidylethanolamine + 0.0104044 Diisoheptadecanoylphosphatidylglycerol + 0.0104044 Dianteisoheptadecanoylphosphatidylglycerol + 0.0104044 Stearoylcardiolipin (B. subtilis) + 0.0104044 Isoheptadecanoylcardiolipin (B. subtilis) + 0.0104044 Anteisoheptadecanoylcardiolipin (B. subtilis) + 0.013799 core oligosaccharide lipid A + 0.013799 Peptidoglycan polymer (n subunits) => 0.731928 PPi + 39.9927 Phosphate + 40 H+ + 40 ADP + 0.00338811 Dimethylbenzimidazole + 0.00338811 Cobinamide + 0.00338811 apo-ACP + 0.013799 Peptidoglycan polymer (n-1 subunits) + Biomass